One subsystem of SRR9205715.asm1 (Gibbons-Lab/2021_microbiome_course_data), a genome-scale metabolic model of an organism or community that the file does not name: 5 reactions and 3 genes.
The model file names no subsystems; reactions are grouped by the subsystem or pathway that their identifiers have in BiGG, VMH, KEGG or MetaCyc, so a group may be only a fragment of its pathway.

- Dehydroglycine + H2O + H+ → Glyoxylate + Ammonium in the cytosol. Dehydroglycine Hydratase, spontaneous (no gene).
- 2 Glyoxylate + H+ → 2-Hydroxy-3-oxopropanoate + CO2 in the cytosol. Glyoxalate carboligase (EC 4.1.1.47), encoded by k141_149_61.
- Glyoxylate + H+ + Nicotinamide adenine dinucleotide - reduced → Glycolate + Nicotinamide adenine dinucleotide in the cytosol. Glycolate dehydrogenase (NAD) (EC 1.1.1.26, 1.1.1.29, 1.1.1.79), encoded by k141_148_334.
- Glyoxylate + H+ + Nicotinamide adenine dinucleotide phosphate - reduced → Glycolate + Nicotinamide adenine dinucleotide phosphate in the cytosol. Glycolate dehydrogenase (NADP) (EC 1.1.1.79), encoded by k141_148_334.
- ATP + (R)-Glycerate → 3-Phospho-D-glycerate + ADP + H+ in the cytosol. Glycerate kinase (EC 2.7.1.31), encoded by k141_123_281.

Subsystem: Glyoxylate Metabolism